Anthocyanin biosynthesis in Pseudomonas aeruginosa
Subsystem of Pseudomonas_aeruginosa_W70332_SEED_model (liaochen1988/Source_code_for_Pseudomonas_Metabolomics_Paper), a genome-scale metabolic model of Pseudomonas aeruginosa. It holds 6 reactions and 1 gene.
The model file names no subsystems; reactions are grouped by the subsystem or pathway that their identifiers have in BiGG, VMH, KEGG or MetaCyc, so a group may be only a fragment of its pathway.

1. hydroxycinnamoyl CoA anthocyanidin 3 5 diglucoside 5 O glucoside 6 O hydroxycinnamoyltransferase (rxn07670_c0), EC 2.3.1.153
   4-Coumaroyl-CoA + Pelargonin <=> CoA + Pelargonidin 3-O-beta-D-glucoside 5-O-(6-coumaroyl-beta-D-glucoside)  (cytosol_0)
   Genes: fig|287.6630.peg.6328

2. hydroxycinnamoyl CoA anthocyanidin 3 5 diglucoside 5 O glucoside 6 O hydroxycinnamoyltransferase (rxn07721_c0), EC 2.3.1.153
   Caffeoyl-CoA + Cyanin <=> CoA + Cyanidin 3-glucoside 5-caffeoylglucoside  (cytosol_0)
   Genes: fig|287.6630.peg.6328

3. hydroxycinnamoyl CoA anthocyanidin 3 5 diglucoside 5 O glucoside 6 O hydroxycinnamoyltransferase (rxn07734_c0), EC 2.3.1.153
   Caffeoyl-CoA + Delphin <=> CoA + Delphinidin 3-glucoside 5-caffoyl-glucoside  (cytosol_0)
   Genes: fig|287.6630.peg.6328

4. hydroxycinnamoyl CoA anthocyanidin 3 5 diglucoside 5 O glucoside 6 O hydroxycinnamoyltransferase (rxn07673_c0), EC 2.3.1.153
   4-Coumaroyl-CoA + Delphin <=> CoA + Delphinidin 3-O-beta-D-glucoside 5-O-(6-coumaroyl-beta-D-glucoside)  (cytosol_0)
   Genes: fig|287.6630.peg.6328

5. hydroxycinnamoyl CoA anthocyanidin 3 5 diglucoside 5 O glucoside 6 O hydroxycinnamoyltransferase (rxn07720_c0), EC 2.3.1.153
   Caffeoyl-CoA + Pelargonin <=> CoA + Pelargonidin 3-glucoside 5-caffeoylglucoside  (cytosol_0)
   Genes: fig|287.6630.peg.6328

6. hydroxycinnamoyl CoA anthocyanidin 3 5 diglucoside 5 O glucoside 6 O hydroxycinnamoyltransferase (rxn07672_c0), EC 2.3.1.153
   4-Coumaroyl-CoA + Cyanin <=> CoA + Cyanidin 3-O-beta-D-glucoside 5-O-(6-coumaroyl-beta-D-glucoside)  (cytosol_0)
   Genes: fig|287.6630.peg.6328